P3_C1 (Mvgnu/glyclact): Transport of unknown mechanism
Organism: an organism or community that the file does not name
3 reactions and 1 gene.
The model file names no subsystems; reactions are grouped by the subsystem or pathway that their identifiers have in BiGG, VMH, KEGG or MetaCyc, so a group may be only a fragment of its pathway.

- Acetamide [extracellular space] -> Acetamide [cytosol]. Acetamide transport, extracellular, no gene assigned. MetaNetX MNXR95496.
- Biotin [cytosol] <-> Biotin [extracellular space]. Release of biotin across the basolatral membrane, encoded by JPAIHIEJ_00164. Rhea 28458, 28459; MetaNetX MNXR96333.
- 2,3-Dihydroxybenzoate [cytosol] + H+ [cytosol] -> 2,3-dihydroxybenzoate [extracellular space]. DH23t, no gene assigned.